Lysine metabolism in Bifidobacterium bifidum NCIMB 41171
Subsystem of Bifidobacterium bifidum NCIMB 41171 (cgj-tang/MAMBO_MCMC_run), a genome-scale metabolic model of Bifidobacterium bifidum NCIMB 41171. It holds 4 reactions.
The model file names no subsystems; reactions are grouped by the subsystem or pathway that their identifiers have in BiGG, VMH, KEGG or MetaCyc, so a group may be only a fragment of its pathway.

1. L,L-diaminopimelate aminotransferase, EC 2.6.1.83
   LL-2,6-Diaminoheptanedioate + 2-Oxoglutarate ⇌ L-glutamate(1-) + H2O + H+ + 2,3,4,5-Tetrahydrodipicolinate  (cytosol)

2. 2-Aminoadipate 6-semialdehyde, EC 1.4.1.18
   L-allysine → H2O + H+ + 1-piperideine-6-carboxylate  (cytosol)

3. 6-Amino-2-oxohexanoate cyclation
   6-amino-2-oxohexanoic acid ⇌ 1-piperideine-2-carboxylate + H2O  (cytosol)

4. L-2-Amino-6-oxopimelate conversion to 2,3,4,5-Tetrahydrodipicolinate (spontaneous)
   L-2-Amino-6-oxopimelate → H2O + H+ + 2,3,4,5-Tetrahydrodipicolinate  (cytosol)